One subsystem of AGORA2 Myroides odoratimimus CIP 101113, a genome-scale metabolic model of Myroides odoratimimus CIP 101113, version 2.01: 4 reactions and 13 genes.
Reactions are grouped by the subsystem they have in other AGORA2 strains.

1. prephenate dehydrogenase, EC 1.3.1.12
   NAD+ + Prephenate -> 3-(4-hydroxyphenyl)pyruvate + CO2 + NADH  (cytoplasm)
   Genes: HMPREF9715_RS01905

2. 4-Hydroxyphenylpyruvate:Oxygen Oxidoreductase, EC 1.13.11.27
   3-(4-hydroxyphenyl)pyruvate + O2 -> CO2 + homogentisate  (cytoplasm)
   Genes: HMPREF9715_RS01425

3. Tyrosine Transaminase, EC 2.6.1.1, 2.6.1.5, 2.6.1.57, 2.6.1.9
   2-Oxoglutarate + L-tyrosine <-> 3-(4-hydroxyphenyl)pyruvate + L-glutamate  (cytoplasm)
   Genes: HMPREF9715_RS13280 or HMPREF9715_RS12600 or HMPREF9715_RS10205 or HMPREF9715_RS06830 or HMPREF9715_RS12665 or HMPREF9715_RS02700 or HMPREF9715_RS10220 or HMPREF9715_RS12945 or HMPREF9715_RS08920 or ((HMPREF9715_RS13345 or HMPREF9715_RS16175) and unknown gene)

4. PrephenateNADP+ oxidoreductase(decarboxylating), EC 1.3.1.13
   NADP+ + Prephenate -> 3-(4-hydroxyphenyl)pyruvate + CO2 + NADPH  (cytoplasm)
   Genes: HMPREF9715_RS01905

Genes: HMPREF9715_RS01425, HMPREF9715_RS01905, HMPREF9715_RS13280, HMPREF9715_RS12600, HMPREF9715_RS10205, HMPREF9715_RS06830, HMPREF9715_RS12665, HMPREF9715_RS02700, HMPREF9715_RS10220, HMPREF9715_RS12945, HMPREF9715_RS08920, HMPREF9715_RS13345, HMPREF9715_RS16175

Subsystem: Tyrosine metabolism